Inositol phosphate metabolism in Staphylococcus aureus subsp aureus C101
Subsystem of AGORA2 Staphylococcus aureus subsp aureus C101, a genome-scale metabolic model of Staphylococcus aureus subsp aureus C101, version 2.01. It holds 3 reactions and 1 gene.

- Water + 1D-myo-inositol 1-phosphate(2-) → myo-inositol + hydrogenphosphate in the cytosol. Myo-Inositol 1-Phosphatase (EC 3.1.3.25), encoded by SARG_RS10185.
- Water + 1D-myo-inositol 3-phosphate(2-) → myo-inositol + hydrogenphosphate in the cytosol. Myo-Inositol 3-Phosphatase (EC 3.1.3.25), encoded by SARG_RS10185.
- Water + 1D-myo-inositol 4-phosphate(2-) → myo-inositol + hydrogenphosphate in the cytosol. Myo-Inositol 4-Phosphatase (EC 3.1.3.25), encoded by SARG_RS10185.